MCF-7 (SysBioChalmers/EnzymeConstrained_humanModels): Reactions with no subsystem (part 33 of 35)
Organism: Homo sapiens
8118 reactions and 1753 genes.

7588. (No5) (HMR_6472No5)
   8.41751e-07 prot_O00154 [extracellular] + pmet_HMR_6472 [mitochondria] -> 7-carboxy-gamma-chromanol [mitochondria] + AMP [mitochondria] + H2O2 [mitochondria] + NADH [mitochondria] + PPi [mitochondria] + propanoyl-CoA [mitochondria]
   Genes: ACOT7

7589. (No7) (HMR_6472No7)
   8.41751e-07 prot_P49753 [extracellular] + pmet_HMR_6472 [mitochondria] -> 7-carboxy-gamma-chromanol [mitochondria] + AMP [mitochondria] + H2O2 [mitochondria] + NADH [mitochondria] + PPi [mitochondria] + propanoyl-CoA [mitochondria]
   Genes: ACOT2

7590. (No8) (HMR_6472No8)
   4.90167e-08 prot_P30084 [extracellular] + pmet_HMR_6472 [mitochondria] -> 7-carboxy-gamma-chromanol [mitochondria] + AMP [mitochondria] + H2O2 [mitochondria] + NADH [mitochondria] + PPi [mitochondria] + propanoyl-CoA [mitochondria]
   Genes: ECHS1

7591. (No11) (HMR_6472No11)
   1.87688e-05 prot_P55084 [extracellular] + pmet_HMR_6472 [mitochondria] -> 7-carboxy-gamma-chromanol [mitochondria] + AMP [mitochondria] + H2O2 [mitochondria] + NADH [mitochondria] + PPi [mitochondria] + propanoyl-CoA [mitochondria]
   Genes: HADHB

7592. (No12) (HMR_6472No12)
   1.52877e-07 prot_Q16836 [extracellular] + pmet_HMR_6472 [mitochondria] -> 7-carboxy-gamma-chromanol [mitochondria] + AMP [mitochondria] + H2O2 [mitochondria] + NADH [mitochondria] + PPi [mitochondria] + propanoyl-CoA [mitochondria]
   Genes: HADH

7593. (No13) (HMR_6472No13)
   0.00957854 prot_O14975 [extracellular] + pmet_HMR_6472 [mitochondria] -> 7-carboxy-gamma-chromanol [mitochondria] + AMP [mitochondria] + H2O2 [mitochondria] + NADH [mitochondria] + PPi [mitochondria] + propanoyl-CoA [mitochondria]
   Genes: SLC27A2

7594. (No19) (HMR_6472No19)
   1.87688e-05 prot_P42765 [extracellular] + pmet_HMR_6472 [mitochondria] -> 7-carboxy-gamma-chromanol [mitochondria] + AMP [mitochondria] + H2O2 [mitochondria] + NADH [mitochondria] + PPi [mitochondria] + propanoyl-CoA [mitochondria]
   Genes: ACAA2

7595. (No21) (HMR_6472No21)
   8.41751e-07 prot_Q8N9L9 [extracellular] + pmet_HMR_6472 [mitochondria] -> 7-carboxy-gamma-chromanol [mitochondria] + AMP [mitochondria] + H2O2 [mitochondria] + NADH [mitochondria] + PPi [mitochondria] + propanoyl-CoA [mitochondria]
   Genes: ACOT4

7596. (No22) (HMR_6472No22)
   8.41751e-07 prot_Q86TX2 [extracellular] + pmet_HMR_6472 [mitochondria] -> 7-carboxy-gamma-chromanol [mitochondria] + AMP [mitochondria] + H2O2 [mitochondria] + NADH [mitochondria] + PPi [mitochondria] + propanoyl-CoA [mitochondria]
   Genes: ACOT1

7597. (No1) (HMR_6473No1)
   1.87688e-05 prot_P09110 [extracellular] + pmet_HMR_6473 [mitochondria] -> 5-carboxy-gamma-chromanol [mitochondria] + acetyl-CoA [mitochondria] + AMP [mitochondria] + H2O2 [mitochondria] + NADH [mitochondria] + PPi [mitochondria]
   Genes: ACAA1

7598. (No2) (HMR_6473No2)
   1.52877e-07 prot_Q99714 [extracellular] + pmet_HMR_6473 [mitochondria] -> 5-carboxy-gamma-chromanol [mitochondria] + acetyl-CoA [mitochondria] + AMP [mitochondria] + H2O2 [mitochondria] + NADH [mitochondria] + PPi [mitochondria]
   Genes: HSD17B10

7599. (No3) (HMR_6473No3)
   2.38368e-06 prot_P40939 [extracellular] + pmet_HMR_6473 [mitochondria] -> 5-carboxy-gamma-chromanol [mitochondria] + acetyl-CoA [mitochondria] + AMP [mitochondria] + H2O2 [mitochondria] + NADH [mitochondria] + PPi [mitochondria]
   Genes: HADHA

7600. (No5) (HMR_6473No5)
   8.41751e-07 prot_O00154 [extracellular] + pmet_HMR_6473 [mitochondria] -> 5-carboxy-gamma-chromanol [mitochondria] + acetyl-CoA [mitochondria] + AMP [mitochondria] + H2O2 [mitochondria] + NADH [mitochondria] + PPi [mitochondria]
   Genes: ACOT7

7601. (No7) (HMR_6473No7)
   8.41751e-07 prot_P49753 [extracellular] + pmet_HMR_6473 [mitochondria] -> 5-carboxy-gamma-chromanol [mitochondria] + acetyl-CoA [mitochondria] + AMP [mitochondria] + H2O2 [mitochondria] + NADH [mitochondria] + PPi [mitochondria]
   Genes: ACOT2

7602. (No8) (HMR_6473No8)
   4.90167e-08 prot_P30084 [extracellular] + pmet_HMR_6473 [mitochondria] -> 5-carboxy-gamma-chromanol [mitochondria] + acetyl-CoA [mitochondria] + AMP [mitochondria] + H2O2 [mitochondria] + NADH [mitochondria] + PPi [mitochondria]
   Genes: ECHS1

7603. (No11) (HMR_6473No11)
   1.87688e-05 prot_P55084 [extracellular] + pmet_HMR_6473 [mitochondria] -> 5-carboxy-gamma-chromanol [mitochondria] + acetyl-CoA [mitochondria] + AMP [mitochondria] + H2O2 [mitochondria] + NADH [mitochondria] + PPi [mitochondria]
   Genes: HADHB

7604. (No12) (HMR_6473No12)
   1.52877e-07 prot_Q16836 [extracellular] + pmet_HMR_6473 [mitochondria] -> 5-carboxy-gamma-chromanol [mitochondria] + acetyl-CoA [mitochondria] + AMP [mitochondria] + H2O2 [mitochondria] + NADH [mitochondria] + PPi [mitochondria]
   Genes: HADH

7605. (No13) (HMR_6473No13)
   0.00957854 prot_O14975 [extracellular] + pmet_HMR_6473 [mitochondria] -> 5-carboxy-gamma-chromanol [mitochondria] + acetyl-CoA [mitochondria] + AMP [mitochondria] + H2O2 [mitochondria] + NADH [mitochondria] + PPi [mitochondria]
   Genes: SLC27A2

7606. (No19) (HMR_6473No19)
   1.87688e-05 prot_P42765 [extracellular] + pmet_HMR_6473 [mitochondria] -> 5-carboxy-gamma-chromanol [mitochondria] + acetyl-CoA [mitochondria] + AMP [mitochondria] + H2O2 [mitochondria] + NADH [mitochondria] + PPi [mitochondria]
   Genes: ACAA2

7607. (No21) (HMR_6473No21)
   8.41751e-07 prot_Q8N9L9 [extracellular] + pmet_HMR_6473 [mitochondria] -> 5-carboxy-gamma-chromanol [mitochondria] + acetyl-CoA [mitochondria] + AMP [mitochondria] + H2O2 [mitochondria] + NADH [mitochondria] + PPi [mitochondria]
   Genes: ACOT4

7608. (No22) (HMR_6473No22)
   8.41751e-07 prot_Q86TX2 [extracellular] + pmet_HMR_6473 [mitochondria] -> 5-carboxy-gamma-chromanol [mitochondria] + acetyl-CoA [mitochondria] + AMP [mitochondria] + H2O2 [mitochondria] + NADH [mitochondria] + PPi [mitochondria]
   Genes: ACOT1

7609. (No2) (HMR_0348No2)
   4.62963e-05 prot_Q6PCB7 [extracellular] + pmet_HMR_0348 [extracellular] -> linolenate [cytosol]
   Genes: SLC27A1

7610. (No2) (HMR_0352No2)
   4.62963e-05 prot_Q6PCB7 [extracellular] + pmet_HMR_0352 [extracellular] -> stearidonic acid [cytosol]
   Genes: SLC27A1

7611. (No6) (HMR_0352No6)
   4.62963e-05 prot_Q6P1M0 [extracellular] + pmet_HMR_0352 [extracellular] -> stearidonic acid [cytosol]
   Genes: SLC27A4

7612. (No2) (HMR_0356No2)
   4.62963e-05 prot_Q6PCB7 [extracellular] + pmet_HMR_0356 [extracellular] -> omega-3-arachidonic acid [cytosol]
   Genes: SLC27A1

7613. (No4) (HMR_0356No4)
   4.62963e-05 prot_Q5K4L6 [extracellular] + pmet_HMR_0356 [extracellular] -> omega-3-arachidonic acid [cytosol]
   Genes: SLC27A3

7614. (No6) (HMR_0356No6)
   4.62963e-05 prot_Q6P1M0 [extracellular] + pmet_HMR_0356 [extracellular] -> omega-3-arachidonic acid [cytosol]
   Genes: SLC27A4

7615. (No2) (HMR_0360No2)
   4.62963e-05 prot_Q6PCB7 [extracellular] + pmet_HMR_0360 [extracellular] -> EPA [cytosol]
   Genes: SLC27A1

7616. (No4) (HMR_0360No4)
   4.62963e-05 prot_Q5K4L6 [extracellular] + pmet_HMR_0360 [extracellular] -> EPA [cytosol]
   Genes: SLC27A3

7617. (No6) (HMR_0360No6)
   4.62963e-05 prot_Q6P1M0 [extracellular] + pmet_HMR_0360 [extracellular] -> EPA [cytosol]
   Genes: SLC27A4

7618. (No2) (HMR_0364No2)
   4.62963e-05 prot_Q6PCB7 [extracellular] + pmet_HMR_0364 [extracellular] -> DPA [cytosol]
   Genes: SLC27A1

7619. (No4) (HMR_0364No4)
   4.62963e-05 prot_Q5K4L6 [extracellular] + pmet_HMR_0364 [extracellular] -> DPA [cytosol]
   Genes: SLC27A3

7620. (No6) (HMR_0364No6)
   4.62963e-05 prot_Q6P1M0 [extracellular] + pmet_HMR_0364 [extracellular] -> DPA [cytosol]
   Genes: SLC27A4

7621. (No2) (HMR_0368No2)
   4.62963e-05 prot_Q6PCB7 [extracellular] + pmet_HMR_0368 [extracellular] -> (9Z,12Z,15Z,18Z,21Z)-TPA [cytosol]
   Genes: SLC27A1

7622. (No4) (HMR_0368No4)
   4.62963e-05 prot_Q5K4L6 [extracellular] + pmet_HMR_0368 [extracellular] -> (9Z,12Z,15Z,18Z,21Z)-TPA [cytosol]
   Genes: SLC27A3

7623. (No6) (HMR_0368No6)
   4.62963e-05 prot_Q6P1M0 [extracellular] + pmet_HMR_0368 [extracellular] -> (9Z,12Z,15Z,18Z,21Z)-TPA [cytosol]
   Genes: SLC27A4

7624. (No2) (HMR_0372No2)
   4.62963e-05 prot_Q6PCB7 [extracellular] + pmet_HMR_0372 [extracellular] -> (6Z,9Z,12Z,15Z,18Z,21Z)-THA [cytosol]
   Genes: SLC27A1

7625. (No4) (HMR_0372No4)
   4.62963e-05 prot_Q5K4L6 [extracellular] + pmet_HMR_0372 [extracellular] -> (6Z,9Z,12Z,15Z,18Z,21Z)-THA [cytosol]
   Genes: SLC27A3

7626. (No6) (HMR_0372No6)
   4.62963e-05 prot_Q6P1M0 [extracellular] + pmet_HMR_0372 [extracellular] -> (6Z,9Z,12Z,15Z,18Z,21Z)-THA [cytosol]
   Genes: SLC27A4

7627. (No2) (HMR_0376No2)
   4.62963e-05 prot_Q6PCB7 [extracellular] + pmet_HMR_0376 [extracellular] -> DHA [cytosol]
   Genes: SLC27A1

7628. (No4) (HMR_0376No4)
   4.62963e-05 prot_Q5K4L6 [extracellular] + pmet_HMR_0376 [extracellular] -> DHA [cytosol]
   Genes: SLC27A3

7629. (No6) (HMR_0376No6)
   4.62963e-05 prot_Q6P1M0 [extracellular] + pmet_HMR_0376 [extracellular] -> DHA [cytosol]
   Genes: SLC27A4

7630. (No2) (HMR_0380No2)
   4.62963e-05 prot_Q6PCB7 [extracellular] + pmet_HMR_0380 [extracellular] -> (11Z,14Z,17Z)-eicosatrienoic acid [cytosol]
   Genes: SLC27A1

7631. (No4) (HMR_0380No4)
   4.62963e-05 prot_Q5K4L6 [extracellular] + pmet_HMR_0380 [extracellular] -> (11Z,14Z,17Z)-eicosatrienoic acid [cytosol]
   Genes: SLC27A3

7632. (No6) (HMR_0380No6)
   4.62963e-05 prot_Q6P1M0 [extracellular] + pmet_HMR_0380 [extracellular] -> (11Z,14Z,17Z)-eicosatrienoic acid [cytosol]
   Genes: SLC27A4

7633. (No2) (HMR_0384No2)
   4.62963e-05 prot_Q6PCB7 [extracellular] + pmet_HMR_0384 [extracellular] -> 13,16,19-docosatrienoic acid [cytosol]
   Genes: SLC27A1

7634. (No4) (HMR_0384No4)
   4.62963e-05 prot_Q5K4L6 [extracellular] + pmet_HMR_0384 [extracellular] -> 13,16,19-docosatrienoic acid [cytosol]
   Genes: SLC27A3

7635. (No6) (HMR_0384No6)
   4.62963e-05 prot_Q6P1M0 [extracellular] + pmet_HMR_0384 [extracellular] -> 13,16,19-docosatrienoic acid [cytosol]
   Genes: SLC27A4

7636. (No2) (HMR_0388No2)
   4.62963e-05 prot_Q6PCB7 [extracellular] + pmet_HMR_0388 [extracellular] -> 10,13,16,19-docosatetraenoic acid [cytosol]
   Genes: SLC27A1

7637. (No4) (HMR_0388No4)
   4.62963e-05 prot_Q5K4L6 [extracellular] + pmet_HMR_0388 [extracellular] -> 10,13,16,19-docosatetraenoic acid [cytosol]
   Genes: SLC27A3

7638. (No6) (HMR_0388No6)
   4.62963e-05 prot_Q6P1M0 [extracellular] + pmet_HMR_0388 [extracellular] -> 10,13,16,19-docosatetraenoic acid [cytosol]
   Genes: SLC27A4

7639. (No2) (HMR_0392No2)
   4.62963e-05 prot_Q6PCB7 [extracellular] + pmet_HMR_0392 [extracellular] -> 12,15,18,21-tetracosatetraenoic acid [cytosol]
   Genes: SLC27A1

7640. (No4) (HMR_0392No4)
   4.62963e-05 prot_Q5K4L6 [extracellular] + pmet_HMR_0392 [extracellular] -> 12,15,18,21-tetracosatetraenoic acid [cytosol]
   Genes: SLC27A3

7641. (No6) (HMR_0392No6)
   4.62963e-05 prot_Q6P1M0 [extracellular] + pmet_HMR_0392 [extracellular] -> 12,15,18,21-tetracosatetraenoic acid [cytosol]
   Genes: SLC27A4

7642. (No2) (HMR_0396No2)
   4.62963e-05 prot_Q6PCB7 [extracellular] + pmet_HMR_0396 [extracellular] -> linoleate [cytosol]
   Genes: SLC27A1

7643. (No3) (HMR_0396No3)
   4.62963e-05 prot_P16671 [extracellular] + pmet_HMR_0396 [extracellular] -> linoleate [cytosol]
   Genes: CD36

7644. (No4) (HMR_0396No4)
   4.62963e-05 prot_Q5K4L6 [extracellular] + pmet_HMR_0396 [extracellular] -> linoleate [cytosol]
   Genes: SLC27A3

7645. (No6) (HMR_0396No6)
   4.62963e-05 prot_Q6P1M0 [extracellular] + pmet_HMR_0396 [extracellular] -> linoleate [cytosol]
   Genes: SLC27A4

7646. (No1) (HMR_0400No1)
   4.62963e-05 prot_Q9Y2P4 [extracellular] + pmet_HMR_0400 [extracellular] -> gamma-linolenate [cytosol]
   Genes: SLC27A6

7647. (No2) (HMR_0400No2)
   4.62963e-05 prot_Q6PCB7 [extracellular] + pmet_HMR_0400 [extracellular] -> gamma-linolenate [cytosol]
   Genes: SLC27A1

7648. (No3) (HMR_0400No3)
   4.62963e-05 prot_P16671 [extracellular] + pmet_HMR_0400 [extracellular] -> gamma-linolenate [cytosol]
   Genes: CD36

7649. (No4) (HMR_0400No4)
   4.62963e-05 prot_Q5K4L6 [extracellular] + pmet_HMR_0400 [extracellular] -> gamma-linolenate [cytosol]
   Genes: SLC27A3

7650. (No5) (HMR_0400No5)
   4.62963e-05 prot_Q01469 [extracellular] + pmet_HMR_0400 [extracellular] -> gamma-linolenate [cytosol]
   Genes: FABP5

7651. (No6) (HMR_0400No6)
   4.62963e-05 prot_Q6P1M0 [extracellular] + pmet_HMR_0400 [extracellular] -> gamma-linolenate [cytosol]
   Genes: SLC27A4

7652. (No7) (HMR_0400No7)
   4.62963e-05 prot_P51161 [extracellular] + pmet_HMR_0400 [extracellular] -> gamma-linolenate [cytosol]
   Genes: FABP6

7653. (No1) (HMR_0404No1)
   4.62963e-05 prot_Q9Y2P4 [extracellular] + pmet_HMR_0404 [extracellular] -> dihomo-gamma-linolenate [cytosol]
   Genes: SLC27A6

7654. (No2) (HMR_0404No2)
   4.62963e-05 prot_Q6PCB7 [extracellular] + pmet_HMR_0404 [extracellular] -> dihomo-gamma-linolenate [cytosol]
   Genes: SLC27A1

7655. (No3) (HMR_0404No3)
   4.62963e-05 prot_P16671 [extracellular] + pmet_HMR_0404 [extracellular] -> dihomo-gamma-linolenate [cytosol]
   Genes: CD36

7656. (No4) (HMR_0404No4)
   4.62963e-05 prot_Q5K4L6 [extracellular] + pmet_HMR_0404 [extracellular] -> dihomo-gamma-linolenate [cytosol]
   Genes: SLC27A3

7657. (No5) (HMR_0404No5)
   4.62963e-05 prot_Q01469 [extracellular] + pmet_HMR_0404 [extracellular] -> dihomo-gamma-linolenate [cytosol]
   Genes: FABP5

7658. (No6) (HMR_0404No6)
   4.62963e-05 prot_Q6P1M0 [extracellular] + pmet_HMR_0404 [extracellular] -> dihomo-gamma-linolenate [cytosol]
   Genes: SLC27A4

7659. (No7) (HMR_0404No7)
   4.62963e-05 prot_P51161 [extracellular] + pmet_HMR_0404 [extracellular] -> dihomo-gamma-linolenate [cytosol]
   Genes: FABP6

7660. (No1) (HMR_0408No1)
   4.62963e-05 prot_Q9Y2P4 [extracellular] + pmet_HMR_0408 [extracellular] -> arachidonate [cytosol]
   Genes: SLC27A6

7661. (No2) (HMR_0408No2)
   4.62963e-05 prot_Q6PCB7 [extracellular] + pmet_HMR_0408 [extracellular] -> arachidonate [cytosol]
   Genes: SLC27A1

7662. (No3) (HMR_0408No3)
   4.62963e-05 prot_P16671 [extracellular] + pmet_HMR_0408 [extracellular] -> arachidonate [cytosol]
   Genes: CD36

7663. (No4) (HMR_0408No4)
   4.62963e-05 prot_Q5K4L6 [extracellular] + pmet_HMR_0408 [extracellular] -> arachidonate [cytosol]
   Genes: SLC27A3

7664. (No5) (HMR_0408No5)
   4.62963e-05 prot_Q01469 [extracellular] + pmet_HMR_0408 [extracellular] -> arachidonate [cytosol]
   Genes: FABP5

7665. (No6) (HMR_0408No6)
   4.62963e-05 prot_Q6P1M0 [extracellular] + pmet_HMR_0408 [extracellular] -> arachidonate [cytosol]
   Genes: SLC27A4

7666. (No7) (HMR_0408No7)
   4.62963e-05 prot_P51161 [extracellular] + pmet_HMR_0408 [extracellular] -> arachidonate [cytosol]
   Genes: FABP6

7667. (No1) (HMR_0412No1)
   4.62963e-05 prot_Q9Y2P4 [extracellular] + pmet_HMR_0412 [extracellular] -> adrenic acid [cytosol]
   Genes: SLC27A6

7668. (No2) (HMR_0412No2)
   4.62963e-05 prot_Q6PCB7 [extracellular] + pmet_HMR_0412 [extracellular] -> adrenic acid [cytosol]
   Genes: SLC27A1

7669. (No3) (HMR_0412No3)
   4.62963e-05 prot_P16671 [extracellular] + pmet_HMR_0412 [extracellular] -> adrenic acid [cytosol]
   Genes: CD36

7670. (No4) (HMR_0412No4)
   4.62963e-05 prot_Q5K4L6 [extracellular] + pmet_HMR_0412 [extracellular] -> adrenic acid [cytosol]
   Genes: SLC27A3

7671. (No5) (HMR_0412No5)
   4.62963e-05 prot_Q01469 [extracellular] + pmet_HMR_0412 [extracellular] -> adrenic acid [cytosol]
   Genes: FABP5

7672. (No6) (HMR_0412No6)
   4.62963e-05 prot_Q6P1M0 [extracellular] + pmet_HMR_0412 [extracellular] -> adrenic acid [cytosol]
   Genes: SLC27A4

7673. (No7) (HMR_0412No7)
   4.62963e-05 prot_P51161 [extracellular] + pmet_HMR_0412 [extracellular] -> adrenic acid [cytosol]
   Genes: FABP6

7674. (No1) (HMR_0416No1)
   4.62963e-05 prot_Q9Y2P4 [extracellular] + pmet_HMR_0416 [extracellular] -> (9Z,12Z,15Z,18Z)-TTA [cytosol]
   Genes: SLC27A6

7675. (No2) (HMR_0416No2)
   4.62963e-05 prot_Q6PCB7 [extracellular] + pmet_HMR_0416 [extracellular] -> (9Z,12Z,15Z,18Z)-TTA [cytosol]
   Genes: SLC27A1

7676. (No3) (HMR_0416No3)
   4.62963e-05 prot_P16671 [extracellular] + pmet_HMR_0416 [extracellular] -> (9Z,12Z,15Z,18Z)-TTA [cytosol]
   Genes: CD36

7677. (No4) (HMR_0416No4)
   4.62963e-05 prot_Q5K4L6 [extracellular] + pmet_HMR_0416 [extracellular] -> (9Z,12Z,15Z,18Z)-TTA [cytosol]
   Genes: SLC27A3

7678. (No5) (HMR_0416No5)
   4.62963e-05 prot_Q01469 [extracellular] + pmet_HMR_0416 [extracellular] -> (9Z,12Z,15Z,18Z)-TTA [cytosol]
   Genes: FABP5

7679. (No6) (HMR_0416No6)
   4.62963e-05 prot_Q6P1M0 [extracellular] + pmet_HMR_0416 [extracellular] -> (9Z,12Z,15Z,18Z)-TTA [cytosol]
   Genes: SLC27A4

7680. (No7) (HMR_0416No7)
   4.62963e-05 prot_P51161 [extracellular] + pmet_HMR_0416 [extracellular] -> (9Z,12Z,15Z,18Z)-TTA [cytosol]
   Genes: FABP6

7681. (No1) (HMR_0420No1)
   4.62963e-05 prot_Q9Y2P4 [extracellular] + pmet_HMR_0420 [extracellular] -> (6Z,9Z,12Z,15Z,18Z)-TPA [cytosol]
   Genes: SLC27A6

7682. (No2) (HMR_0420No2)
   4.62963e-05 prot_Q6PCB7 [extracellular] + pmet_HMR_0420 [extracellular] -> (6Z,9Z,12Z,15Z,18Z)-TPA [cytosol]
   Genes: SLC27A1

7683. (No3) (HMR_0420No3)
   4.62963e-05 prot_P16671 [extracellular] + pmet_HMR_0420 [extracellular] -> (6Z,9Z,12Z,15Z,18Z)-TPA [cytosol]
   Genes: CD36

7684. (No4) (HMR_0420No4)
   4.62963e-05 prot_Q5K4L6 [extracellular] + pmet_HMR_0420 [extracellular] -> (6Z,9Z,12Z,15Z,18Z)-TPA [cytosol]
   Genes: SLC27A3

7685. (No5) (HMR_0420No5)
   4.62963e-05 prot_Q01469 [extracellular] + pmet_HMR_0420 [extracellular] -> (6Z,9Z,12Z,15Z,18Z)-TPA [cytosol]
   Genes: FABP5

7686. (No6) (HMR_0420No6)
   4.62963e-05 prot_Q6P1M0 [extracellular] + pmet_HMR_0420 [extracellular] -> (6Z,9Z,12Z,15Z,18Z)-TPA [cytosol]
   Genes: SLC27A4

7687. (No7) (HMR_0420No7)
   4.62963e-05 prot_P51161 [extracellular] + pmet_HMR_0420 [extracellular] -> (6Z,9Z,12Z,15Z,18Z)-TPA [cytosol]
   Genes: FABP6

7688. (No1) (HMR_0424No1)
   4.62963e-05 prot_Q9Y2P4 [extracellular] + pmet_HMR_0424 [extracellular] -> (4Z,7Z,10Z,13Z,16Z)-DPA [cytosol]
   Genes: SLC27A6

7689. (No2) (HMR_0424No2)
   4.62963e-05 prot_Q6PCB7 [extracellular] + pmet_HMR_0424 [extracellular] -> (4Z,7Z,10Z,13Z,16Z)-DPA [cytosol]
   Genes: SLC27A1

7690. (No3) (HMR_0424No3)
   4.62963e-05 prot_P16671 [extracellular] + pmet_HMR_0424 [extracellular] -> (4Z,7Z,10Z,13Z,16Z)-DPA [cytosol]
   Genes: CD36

7691. (No4) (HMR_0424No4)
   4.62963e-05 prot_Q5K4L6 [extracellular] + pmet_HMR_0424 [extracellular] -> (4Z,7Z,10Z,13Z,16Z)-DPA [cytosol]
   Genes: SLC27A3

7692. (No5) (HMR_0424No5)
   4.62963e-05 prot_Q01469 [extracellular] + pmet_HMR_0424 [extracellular] -> (4Z,7Z,10Z,13Z,16Z)-DPA [cytosol]
   Genes: FABP5

7693. (No6) (HMR_0424No6)
   4.62963e-05 prot_Q6P1M0 [extracellular] + pmet_HMR_0424 [extracellular] -> (4Z,7Z,10Z,13Z,16Z)-DPA [cytosol]
   Genes: SLC27A4

7694. (No7) (HMR_0424No7)
   4.62963e-05 prot_P51161 [extracellular] + pmet_HMR_0424 [extracellular] -> (4Z,7Z,10Z,13Z,16Z)-DPA [cytosol]
   Genes: FABP6

7695. (No1) (HMR_0428No1)
   4.62963e-05 prot_Q9Y2P4 [extracellular] + pmet_HMR_0428 [extracellular] -> (11Z,14Z)-eicosadienoic acid [cytosol]
   Genes: SLC27A6

7696. (No2) (HMR_0428No2)
   4.62963e-05 prot_Q6PCB7 [extracellular] + pmet_HMR_0428 [extracellular] -> (11Z,14Z)-eicosadienoic acid [cytosol]
   Genes: SLC27A1

7697. (No3) (HMR_0428No3)
   4.62963e-05 prot_P16671 [extracellular] + pmet_HMR_0428 [extracellular] -> (11Z,14Z)-eicosadienoic acid [cytosol]
   Genes: CD36

7698. (No4) (HMR_0428No4)
   4.62963e-05 prot_Q5K4L6 [extracellular] + pmet_HMR_0428 [extracellular] -> (11Z,14Z)-eicosadienoic acid [cytosol]
   Genes: SLC27A3

7699. (No5) (HMR_0428No5)
   4.62963e-05 prot_Q01469 [extracellular] + pmet_HMR_0428 [extracellular] -> (11Z,14Z)-eicosadienoic acid [cytosol]
   Genes: FABP5

7700. (No6) (HMR_0428No6)
   4.62963e-05 prot_Q6P1M0 [extracellular] + pmet_HMR_0428 [extracellular] -> (11Z,14Z)-eicosadienoic acid [cytosol]
   Genes: SLC27A4

7701. (No7) (HMR_0428No7)
   4.62963e-05 prot_P51161 [extracellular] + pmet_HMR_0428 [extracellular] -> (11Z,14Z)-eicosadienoic acid [cytosol]
   Genes: FABP6

7702. (No1) (HMR_0432No1)
   4.62963e-05 prot_Q9Y2P4 [extracellular] + pmet_HMR_0432 [extracellular] -> (13Z,16Z)-docosadienoic acid [cytosol]
   Genes: SLC27A6

7703. (No2) (HMR_0432No2)
   4.62963e-05 prot_Q6PCB7 [extracellular] + pmet_HMR_0432 [extracellular] -> (13Z,16Z)-docosadienoic acid [cytosol]
   Genes: SLC27A1

7704. (No3) (HMR_0432No3)
   4.62963e-05 prot_P16671 [extracellular] + pmet_HMR_0432 [extracellular] -> (13Z,16Z)-docosadienoic acid [cytosol]
   Genes: CD36

7705. (No4) (HMR_0432No4)
   4.62963e-05 prot_Q5K4L6 [extracellular] + pmet_HMR_0432 [extracellular] -> (13Z,16Z)-docosadienoic acid [cytosol]
   Genes: SLC27A3

7706. (No5) (HMR_0432No5)
   4.62963e-05 prot_Q01469 [extracellular] + pmet_HMR_0432 [extracellular] -> (13Z,16Z)-docosadienoic acid [cytosol]
   Genes: FABP5

7707. (No6) (HMR_0432No6)
   4.62963e-05 prot_Q6P1M0 [extracellular] + pmet_HMR_0432 [extracellular] -> (13Z,16Z)-docosadienoic acid [cytosol]
   Genes: SLC27A4

7708. (No7) (HMR_0432No7)
   4.62963e-05 prot_P51161 [extracellular] + pmet_HMR_0432 [extracellular] -> (13Z,16Z)-docosadienoic acid [cytosol]
   Genes: FABP6

7709. (No1) (HMR_0436No1)
   4.62963e-05 prot_Q9Y2P4 [extracellular] + pmet_HMR_0436 [extracellular] -> 10,13,16-docosatriynoic acid [cytosol]
   Genes: SLC27A6

7710. (No2) (HMR_0436No2)
   4.62963e-05 prot_Q6PCB7 [extracellular] + pmet_HMR_0436 [extracellular] -> 10,13,16-docosatriynoic acid [cytosol]
   Genes: SLC27A1

7711. (No3) (HMR_0436No3)
   4.62963e-05 prot_P16671 [extracellular] + pmet_HMR_0436 [extracellular] -> 10,13,16-docosatriynoic acid [cytosol]
   Genes: CD36

7712. (No4) (HMR_0436No4)
   4.62963e-05 prot_Q5K4L6 [extracellular] + pmet_HMR_0436 [extracellular] -> 10,13,16-docosatriynoic acid [cytosol]
   Genes: SLC27A3

7713. (No5) (HMR_0436No5)
   4.62963e-05 prot_Q01469 [extracellular] + pmet_HMR_0436 [extracellular] -> 10,13,16-docosatriynoic acid [cytosol]
   Genes: FABP5

7714. (No6) (HMR_0436No6)
   4.62963e-05 prot_Q6P1M0 [extracellular] + pmet_HMR_0436 [extracellular] -> 10,13,16-docosatriynoic acid [cytosol]
   Genes: SLC27A4

7715. (No7) (HMR_0436No7)
   4.62963e-05 prot_P51161 [extracellular] + pmet_HMR_0436 [extracellular] -> 10,13,16-docosatriynoic acid [cytosol]
   Genes: FABP6

7716. (No1) (HMR_8939No1)
   0.0106838 prot_Q9Y2P4 [extracellular] + pmet_HMR_8939 [extracellular] -> Na+ [cytosol] + palmitate [cytosol]
   Genes: SLC27A6

7717. (No2) (HMR_8939No2)
   0.0106838 prot_Q6PCB7 [extracellular] + pmet_HMR_8939 [extracellular] -> Na+ [cytosol] + palmitate [cytosol]
   Genes: SLC27A1

7718. (No3) (HMR_8939No3)
   0.0106838 prot_Q5K4L6 [extracellular] + pmet_HMR_8939 [extracellular] -> Na+ [cytosol] + palmitate [cytosol]
   Genes: SLC27A3

7719. (No4) (HMR_8939No4)
   0.0106838 prot_Q6P1M0 [extracellular] + pmet_HMR_8939 [extracellular] -> Na+ [cytosol] + palmitate [cytosol]
   Genes: SLC27A4

7720. (No1) (HMR_8940No1)
   4.62963e-05 prot_Q9Y2P4 [extracellular] + pmet_HMR_8940 [extracellular] -> Na+ [cytosol] + oleate [cytosol]
   Genes: SLC27A6

7721. (No2) (HMR_8940No2)
   4.62963e-05 prot_Q6PCB7 [extracellular] + pmet_HMR_8940 [extracellular] -> Na+ [cytosol] + oleate [cytosol]
   Genes: SLC27A1

7722. (No3) (HMR_8940No3)
   4.62963e-05 prot_Q5K4L6 [extracellular] + pmet_HMR_8940 [extracellular] -> Na+ [cytosol] + oleate [cytosol]
   Genes: SLC27A3

7723. (No4) (HMR_8940No4)
   4.62963e-05 prot_Q6P1M0 [extracellular] + pmet_HMR_8940 [extracellular] -> Na+ [cytosol] + oleate [cytosol]
   Genes: SLC27A4

7724. (No1) (HMR_8941No1)
   0.00448029 prot_Q9Y2P4 [extracellular] + pmet_HMR_8941 [extracellular] -> Na+ [cytosol] + stearate [cytosol]
   Genes: SLC27A6

7725. (No2) (HMR_8941No2)
   0.00448029 prot_Q6PCB7 [extracellular] + pmet_HMR_8941 [extracellular] -> Na+ [cytosol] + stearate [cytosol]
   Genes: SLC27A1

7726. (No3) (HMR_8941No3)
   0.00448029 prot_Q5K4L6 [extracellular] + pmet_HMR_8941 [extracellular] -> Na+ [cytosol] + stearate [cytosol]
   Genes: SLC27A3

7727. (No4) (HMR_8941No4)
   0.00448029 prot_Q6P1M0 [extracellular] + pmet_HMR_8941 [extracellular] -> Na+ [cytosol] + stearate [cytosol]
   Genes: SLC27A4

7728. (No1) (HMR_8942No1)
   4.62963e-05 prot_Q9Y2P4 [extracellular] + pmet_HMR_8942 [extracellular] -> eicosanoate [cytosol] + Na+ [cytosol]
   Genes: SLC27A6

7729. (No2) (HMR_8942No2)
   4.62963e-05 prot_Q6PCB7 [extracellular] + pmet_HMR_8942 [extracellular] -> eicosanoate [cytosol] + Na+ [cytosol]
   Genes: SLC27A1

7730. (No3) (HMR_8942No3)
   4.62963e-05 prot_Q5K4L6 [extracellular] + pmet_HMR_8942 [extracellular] -> eicosanoate [cytosol] + Na+ [cytosol]
   Genes: SLC27A3

7731. (No4) (HMR_8942No4)
   4.62963e-05 prot_Q6P1M0 [extracellular] + pmet_HMR_8942 [extracellular] -> eicosanoate [cytosol] + Na+ [cytosol]
   Genes: SLC27A4

7732. (No1) (HMR_8943No1)
   4.62963e-05 prot_Q9Y2P4 [extracellular] + pmet_HMR_8943 [extracellular] -> arachidonate [cytosol] + Na+ [cytosol]
   Genes: SLC27A6

7733. (No2) (HMR_8943No2)
   4.62963e-05 prot_Q6PCB7 [extracellular] + pmet_HMR_8943 [extracellular] -> arachidonate [cytosol] + Na+ [cytosol]
   Genes: SLC27A1

7734. (No3) (HMR_8943No3)
   4.62963e-05 prot_Q5K4L6 [extracellular] + pmet_HMR_8943 [extracellular] -> arachidonate [cytosol] + Na+ [cytosol]
   Genes: SLC27A3

7735. (No4) (HMR_8943No4)
   4.62963e-05 prot_Q6P1M0 [extracellular] + pmet_HMR_8943 [extracellular] -> arachidonate [cytosol] + Na+ [cytosol]
   Genes: SLC27A4

7736. (No1) (HMR_8944No1)
   4.62963e-05 prot_Q9Y2P4 [extracellular] + pmet_HMR_8944 [extracellular] -> adrenic acid [cytosol] + Na+ [cytosol]
   Genes: SLC27A6

7737. (No2) (HMR_8944No2)
   4.62963e-05 prot_Q6PCB7 [extracellular] + pmet_HMR_8944 [extracellular] -> adrenic acid [cytosol] + Na+ [cytosol]
   Genes: SLC27A1

7738. (No3) (HMR_8944No3)
   4.62963e-05 prot_Q5K4L6 [extracellular] + pmet_HMR_8944 [extracellular] -> adrenic acid [cytosol] + Na+ [cytosol]
   Genes: SLC27A3

7739. (No4) (HMR_8944No4)
   4.62963e-05 prot_Q6P1M0 [extracellular] + pmet_HMR_8944 [extracellular] -> adrenic acid [cytosol] + Na+ [cytosol]
   Genes: SLC27A4

7740. (No1) (HMR_8945No1)
   4.62963e-05 prot_Q9Y2P4 [extracellular] + pmet_HMR_8945 [extracellular] -> DHA [cytosol] + Na+ [cytosol]
   Genes: SLC27A6

7741. (No2) (HMR_8945No2)
   4.62963e-05 prot_Q6PCB7 [extracellular] + pmet_HMR_8945 [extracellular] -> DHA [cytosol] + Na+ [cytosol]
   Genes: SLC27A1

7742. (No3) (HMR_8945No3)
   4.62963e-05 prot_Q5K4L6 [extracellular] + pmet_HMR_8945 [extracellular] -> DHA [cytosol] + Na+ [cytosol]
   Genes: SLC27A3

7743. (No4) (HMR_8945No4)
   4.62963e-05 prot_Q6P1M0 [extracellular] + pmet_HMR_8945 [extracellular] -> DHA [cytosol] + Na+ [cytosol]
   Genes: SLC27A4

7744. (No1) (HMR_8946No1)
   4.62963e-05 prot_Q9Y2P4 [extracellular] + pmet_HMR_8946 [extracellular] -> lignocerate [cytosol] + Na+ [cytosol]
   Genes: SLC27A6

7745. (No2) (HMR_8946No2)
   4.62963e-05 prot_Q6PCB7 [extracellular] + pmet_HMR_8946 [extracellular] -> lignocerate [cytosol] + Na+ [cytosol]
   Genes: SLC27A1

7746. (No3) (HMR_8946No3)
   4.62963e-05 prot_Q5K4L6 [extracellular] + pmet_HMR_8946 [extracellular] -> lignocerate [cytosol] + Na+ [cytosol]
   Genes: SLC27A3

7747. (No4) (HMR_8946No4)
   4.62963e-05 prot_Q6P1M0 [extracellular] + pmet_HMR_8946 [extracellular] -> lignocerate [cytosol] + Na+ [cytosol]
   Genes: SLC27A4

7748. (No1) (HMR_8947No1)
   4.62963e-05 prot_Q9Y2P4 [extracellular] + pmet_HMR_8947 [extracellular] -> Na+ [cytosol] + nervonic acid [cytosol]
   Genes: SLC27A6

7749. (No2) (HMR_8947No2)
   4.62963e-05 prot_Q6PCB7 [extracellular] + pmet_HMR_8947 [extracellular] -> Na+ [cytosol] + nervonic acid [cytosol]
   Genes: SLC27A1

7750. (No3) (HMR_8947No3)
   4.62963e-05 prot_Q5K4L6 [extracellular] + pmet_HMR_8947 [extracellular] -> Na+ [cytosol] + nervonic acid [cytosol]
   Genes: SLC27A3

7751. (No4) (HMR_8947No4)
   4.62963e-05 prot_Q6P1M0 [extracellular] + pmet_HMR_8947 [extracellular] -> Na+ [cytosol] + nervonic acid [cytosol]
   Genes: SLC27A4

7752. (reversible) (No2) (HMR_3212_REVNo2)
   1.44676e-05 prot_P11310 [extracellular] + pmet_HMR_3212_REV [mitochondria] -> FAD [mitochondria] + propanoyl-CoA [mitochondria]
   Genes: ACADM

7753. (reversible) (No5) (HMR_3212_REVNo5)
   2.86369e-08 prot_Q9H845 [extracellular] + pmet_HMR_3212_REV [mitochondria] -> FAD [mitochondria] + propanoyl-CoA [mitochondria]
   Genes: ACAD9

7754. (reversible) (No2) (HMR_4480_REVNo2)
   6.82501e-06 prot_P49748 [extracellular] + pmet_HMR_4480_REV [cytosol] -> ADP [cytosol] + dADP [cytosol]
   Genes: ACADVL

7755. (reversible) (No6) (HMR_4480_REVNo6)
   1.44676e-05 prot_P11310 [extracellular] + pmet_HMR_4480_REV [cytosol] -> ADP [cytosol] + dADP [cytosol]
   Genes: ACADM

7756. (reversible) (No12) (HMR_4480_REVNo12)
   2.86369e-08 prot_Q9H845 [extracellular] + pmet_HMR_4480_REV [cytosol] -> ADP [cytosol] + dADP [cytosol]
   Genes: ACAD9

7757. (reversible) (No1) (HMR_4735_REVNo1)
   2.38368e-06 prot_P40939 [extracellular] + pmet_HMR_4735_REV [mitochondria] -> acrylyl-CoA [mitochondria] + H2O [mitochondria]
   Genes: HADHA

7758. (reversible) (No2) (HMR_4735_REVNo2)
   4.90167e-08 prot_P30084 [extracellular] + pmet_HMR_4735_REV [mitochondria] -> acrylyl-CoA [mitochondria] + H2O [mitochondria]
   Genes: ECHS1

7759. (reversible) (No1) (HMR_3823_REVNo1)
   5.44662e-07 prot_Q99714 [extracellular] + pmet_HMR_3823_REV [mitochondria] -> (S)-3-hydroxy-2-methylbutyryl-CoA [mitochondria] + NAD+ [mitochondria]
   Genes: HSD17B10

7760. (reversible) (No2) (HMR_3823_REVNo2)
   5.44662e-07 prot_Q16836 [extracellular] + pmet_HMR_3823_REV [mitochondria] -> (S)-3-hydroxy-2-methylbutyryl-CoA [mitochondria] + NAD+ [mitochondria]
   Genes: HADH

7761. (reversible) (No1) (HMR_0188_REVNo1)
   0.00957854 prot_O95573 [extracellular] + pmet_HMR_0188_REV [cytosol] -> AMP [cytosol] + lauroyl-CoA [cytosol] + PPi [cytosol]
   Genes: ACSL3

7762. (reversible) (No2) (HMR_0188_REVNo2)
   0.00957854 prot_O14975 [extracellular] + pmet_HMR_0188_REV [cytosol] -> AMP [cytosol] + lauroyl-CoA [cytosol] + PPi [cytosol]
   Genes: SLC27A2

7763. (reversible) (No3) (HMR_0188_REVNo3)
   0.00957854 prot_P33121 [extracellular] + pmet_HMR_0188_REV [cytosol] -> AMP [cytosol] + lauroyl-CoA [cytosol] + PPi [cytosol]
   Genes: ACSL1

7764. (reversible) (No1) (HMR_0192_REVNo1)
   0.00957854 prot_O95573 [extracellular] + pmet_HMR_0192_REV [cytosol] -> AMP [cytosol] + PPi [cytosol] + tridecanoyl-CoA [cytosol]
   Genes: ACSL3

7765. (reversible) (No2) (HMR_0192_REVNo2)
   0.00957854 prot_O14975 [extracellular] + pmet_HMR_0192_REV [cytosol] -> AMP [cytosol] + PPi [cytosol] + tridecanoyl-CoA [cytosol]
   Genes: SLC27A2

7766. (reversible) (No3) (HMR_0192_REVNo3)
   0.00957854 prot_P33121 [extracellular] + pmet_HMR_0192_REV [cytosol] -> AMP [cytosol] + PPi [cytosol] + tridecanoyl-CoA [cytosol]
   Genes: ACSL1

7767. (reversible) (No1) (HMR_0196_REVNo1)
   0.00957854 prot_O95573 [extracellular] + pmet_HMR_0196_REV [cytosol] -> AMP [cytosol] + myristoyl-CoA [cytosol] + PPi [cytosol]
   Genes: ACSL3

7768. (reversible) (No2) (HMR_0196_REVNo2)
   0.00957854 prot_O14975 [extracellular] + pmet_HMR_0196_REV [cytosol] -> AMP [cytosol] + myristoyl-CoA [cytosol] + PPi [cytosol]
   Genes: SLC27A2

7769. (reversible) (No3) (HMR_0196_REVNo3)
   0.00957854 prot_P33121 [extracellular] + pmet_HMR_0196_REV [cytosol] -> AMP [cytosol] + myristoyl-CoA [cytosol] + PPi [cytosol]
   Genes: ACSL1

7770. (reversible) (No1) (HMR_0200_REVNo1)
   0.000231481 prot_O95573 [extracellular] + pmet_HMR_0200_REV [cytosol] -> (9E)-tetradecenoic acid [cytosol] + ATP [cytosol] + CoA [cytosol]
   Genes: ACSL3

7771. (reversible) (No2) (HMR_0200_REVNo2)
   0.000231481 prot_O14975 [extracellular] + pmet_HMR_0200_REV [cytosol] -> (9E)-tetradecenoic acid [cytosol] + ATP [cytosol] + CoA [cytosol]
   Genes: SLC27A2

7772. (reversible) (No3) (HMR_0200_REVNo3)
   0.000231481 prot_P33121 [extracellular] + pmet_HMR_0200_REV [cytosol] -> (9E)-tetradecenoic acid [cytosol] + ATP [cytosol] + CoA [cytosol]
   Genes: ACSL1

7773. (reversible) (No1) (HMR_0204_REVNo1)
   0.000231481 prot_O95573 [extracellular] + pmet_HMR_0204_REV [cytosol] -> (7Z)-tetradecenoic acid [cytosol] + ATP [cytosol] + CoA [cytosol]
   Genes: ACSL3

7774. (reversible) (No2) (HMR_0204_REVNo2)
   0.000231481 prot_O14975 [extracellular] + pmet_HMR_0204_REV [cytosol] -> (7Z)-tetradecenoic acid [cytosol] + ATP [cytosol] + CoA [cytosol]
   Genes: SLC27A2

7775. (reversible) (No3) (HMR_0204_REVNo3)
   0.000231481 prot_P33121 [extracellular] + pmet_HMR_0204_REV [cytosol] -> (7Z)-tetradecenoic acid [cytosol] + ATP [cytosol] + CoA [cytosol]
   Genes: ACSL1

7776. (reversible) (No1) (HMR_0209_REVNo1)
   0.00957854 prot_O95573 [extracellular] + pmet_HMR_0209_REV [cytosol] -> 5-tetradecenoyl-CoA [cytosol] + AMP [cytosol] + PPi [cytosol]
   Genes: ACSL3

7777. (reversible) (No2) (HMR_0209_REVNo2)
   0.00957854 prot_O14975 [extracellular] + pmet_HMR_0209_REV [cytosol] -> 5-tetradecenoyl-CoA [cytosol] + AMP [cytosol] + PPi [cytosol]
   Genes: SLC27A2

7778. (reversible) (No3) (HMR_0209_REVNo3)
   0.00957854 prot_P33121 [extracellular] + pmet_HMR_0209_REV [cytosol] -> 5-tetradecenoyl-CoA [cytosol] + AMP [cytosol] + PPi [cytosol]
   Genes: ACSL1

7779. (reversible) (No1) (HMR_0213_REVNo1)
   0.00957854 prot_O95573 [extracellular] + pmet_HMR_0213_REV [cytosol] -> AMP [cytosol] + pentadecanoyl-CoA [cytosol] + PPi [cytosol]
   Genes: ACSL3

7780. (reversible) (No2) (HMR_0213_REVNo2)
   0.00957854 prot_O14975 [extracellular] + pmet_HMR_0213_REV [cytosol] -> AMP [cytosol] + pentadecanoyl-CoA [cytosol] + PPi [cytosol]
   Genes: SLC27A2

7781. (reversible) (No3) (HMR_0213_REVNo3)
   0.00957854 prot_P33121 [extracellular] + pmet_HMR_0213_REV [cytosol] -> AMP [cytosol] + pentadecanoyl-CoA [cytosol] + PPi [cytosol]
   Genes: ACSL1

7782. (reversible) (No1) (HMR_0217_REVNo1)
   0.00957854 prot_O95573 [extracellular] + pmet_HMR_0217_REV [cytosol] -> AMP [cytosol] + palmitoyl-CoA [cytosol] + PPi [cytosol]
   Genes: ACSL3

7783. (reversible) (No2) (HMR_0217_REVNo2)
   0.00957854 prot_O14975 [extracellular] + pmet_HMR_0217_REV [cytosol] -> AMP [cytosol] + palmitoyl-CoA [cytosol] + PPi [cytosol]
   Genes: SLC27A2

7784. (reversible) (No3) (HMR_0217_REVNo3)
   0.00957854 prot_P33121 [extracellular] + pmet_HMR_0217_REV [cytosol] -> AMP [cytosol] + palmitoyl-CoA [cytosol] + PPi [cytosol]
   Genes: ACSL1

7785. (reversible) (No1) (HMR_0226_REVNo1)
   0.00957854 prot_O95573 [extracellular] + pmet_HMR_0226_REV [cytosol] -> AMP [cytosol] + palmitoleoyl-CoA [cytosol] + PPi [cytosol]
   Genes: ACSL3

7786. (reversible) (No2) (HMR_0226_REVNo2)
   0.00957854 prot_O14975 [extracellular] + pmet_HMR_0226_REV [cytosol] -> AMP [cytosol] + palmitoleoyl-CoA [cytosol] + PPi [cytosol]
   Genes: SLC27A2

7787. (reversible) (No3) (HMR_0226_REVNo3)
   0.00957854 prot_P33121 [extracellular] + pmet_HMR_0226_REV [cytosol] -> AMP [cytosol] + palmitoleoyl-CoA [cytosol] + PPi [cytosol]
   Genes: ACSL1

7788. (reversible) (No1) (HMR_0233_REVNo1)
   0.00957854 prot_O95573 [extracellular] + pmet_HMR_0233_REV [cytosol] -> 7-hexadecenoyl-CoA [cytosol] + AMP [cytosol] + PPi [cytosol]
   Genes: ACSL3

7789. (reversible) (No2) (HMR_0233_REVNo2)
   0.00957854 prot_O14975 [extracellular] + pmet_HMR_0233_REV [cytosol] -> 7-hexadecenoyl-CoA [cytosol] + AMP [cytosol] + PPi [cytosol]
   Genes: SLC27A2

7790. (reversible) (No3) (HMR_0233_REVNo3)
   0.00957854 prot_P33121 [extracellular] + pmet_HMR_0233_REV [cytosol] -> 7-hexadecenoyl-CoA [cytosol] + AMP [cytosol] + PPi [cytosol]
   Genes: ACSL1

7791. (reversible) (No1) (HMR_0237_REVNo1)
   0.00957854 prot_O95573 [extracellular] + pmet_HMR_0237_REV [cytosol] -> AMP [cytosol] + heptadecanoyl-CoA [cytosol] + PPi [cytosol]
   Genes: ACSL3

7792. (reversible) (No2) (HMR_0237_REVNo2)
   0.00957854 prot_O14975 [extracellular] + pmet_HMR_0237_REV [cytosol] -> AMP [cytosol] + heptadecanoyl-CoA [cytosol] + PPi [cytosol]
   Genes: SLC27A2

7793. (reversible) (No3) (HMR_0237_REVNo3)
   0.00957854 prot_P33121 [extracellular] + pmet_HMR_0237_REV [cytosol] -> AMP [cytosol] + heptadecanoyl-CoA [cytosol] + PPi [cytosol]
   Genes: ACSL1

7794. (reversible) (No1) (HMR_0241_REVNo1)
   0.000231481 prot_O95573 [extracellular] + pmet_HMR_0241_REV [cytosol] -> (10Z)-heptadecenoic acid [cytosol] + ATP [cytosol] + CoA [cytosol]
   Genes: ACSL3

7795. (reversible) (No2) (HMR_0241_REVNo2)
   0.000231481 prot_O14975 [extracellular] + pmet_HMR_0241_REV [cytosol] -> (10Z)-heptadecenoic acid [cytosol] + ATP [cytosol] + CoA [cytosol]
   Genes: SLC27A2

7796. (reversible) (No3) (HMR_0241_REVNo3)
   0.000231481 prot_P33121 [extracellular] + pmet_HMR_0241_REV [cytosol] -> (10Z)-heptadecenoic acid [cytosol] + ATP [cytosol] + CoA [cytosol]
   Genes: ACSL1

7797. (reversible) (No1) (HMR_0245_REVNo1)
   0.00957854 prot_O95573 [extracellular] + pmet_HMR_0245_REV [cytosol] -> 9-heptadecenoyl-CoA [cytosol] + AMP [cytosol] + PPi [cytosol]
   Genes: ACSL3

7798. (reversible) (No2) (HMR_0245_REVNo2)
   0.00957854 prot_O14975 [extracellular] + pmet_HMR_0245_REV [cytosol] -> 9-heptadecenoyl-CoA [cytosol] + AMP [cytosol] + PPi [cytosol]
   Genes: SLC27A2

7799. (reversible) (No3) (HMR_0245_REVNo3)
   0.00957854 prot_P33121 [extracellular] + pmet_HMR_0245_REV [cytosol] -> 9-heptadecenoyl-CoA [cytosol] + AMP [cytosol] + PPi [cytosol]
   Genes: ACSL1

7800. (reversible) (No1) (HMR_0249_REVNo1)
   8.41751e-07 prot_P49753 [extracellular] + pmet_HMR_0249_REV [cytosol] -> AMP [cytosol] + PPi [cytosol] + stearoyl-CoA [cytosol]
   Genes: ACOT2

7801. (reversible) (No2) (HMR_0249_REVNo2)
   0.00957854 prot_O95573 [extracellular] + pmet_HMR_0249_REV [cytosol] -> AMP [cytosol] + PPi [cytosol] + stearoyl-CoA [cytosol]
   Genes: ACSL3

7802. (reversible) (No3) (HMR_0249_REVNo3)
   0.00957854 prot_O14975 [extracellular] + pmet_HMR_0249_REV [cytosol] -> AMP [cytosol] + PPi [cytosol] + stearoyl-CoA [cytosol]
   Genes: SLC27A2